Cardiolipin Biosynthesis CL(16:0/a-21:0/i-22:0/i-24:0) (SMP0282878)

Organism: Mus musculus
Category: Metabolite Pathway / Metabolic
Propagated by homology from SMP0208549

Description
Cardiolipin (CL) is an important component of the inner mitochondrial membrane where it constitutes about 20% of the total lipid composition. It is essential for the optimal function of numerous enzymes that are involved in mitochondrial energy metabolism (Wikipedia). Cardiolipin biosynthesis occurs mainly in the mitochondria, but there also exists an alternative synthesis route for CDP-diacylglycerol that takes place in the endoplasmic reticulum. This second route may supplement this pathway. All membrane-localized enzymes are coloured dark green in the image. First, dihydroxyacetone phosphate (or glycerone phosphate) from glycolysis is used by the cytosolic enzyme glycerol-3-phosphate dehydrogenase [NAD(+)] to synthesize sn-glycerol 3-phosphate. Second, the mitochondrial outer membrane enzyme glycerol-3-phosphate acyltransferase esterifies an acyl-group to the sn-1 position of sn-glycerol 3-phosphate to form 1-acyl-sn-glycerol 3-phosphate (lysophosphatidic acid or LPA). Third, the enzyme 1-acyl-sn-glycerol-3-phosphate acyltransferase converts LPA into phosphatidic acid (PA or 1,2-diacyl-sn-glycerol 3-phosphate) by esterifying an acyl-group to the sn-2 position of the glycerol backbone. PA is then transferred to the inner mitochondrial membrane to continue cardiolipin synthesis. Fourth, magnesium-dependent phosphatidate cytidylyltransferase catalyzes the conversion of PA into CDP-diacylglycerol. Fifth, CDP-diacylglycerol--glycerol-3-phosphate 3-phosphatidyltransferase synthesizes phosphatidylglycerophosphate (PGP). Sixth, phosphatidylglycerophosphatase and protein-tyrosine phosphatase dephosphorylates PGP to form phosphatidylglycerol (PG). Last, cardiolipin synthase catalyzes the synthesis of cardiolipin by transferring a phosphatidyl group from a second CDP-diacylglycerol to PG. It requires a divalent metal cation cofactor.